Polyketide sugar unit biosynthesis in Geobacter uraniireducens (strain Rf4)
Subsystem of Path2Models BMID000000140962, a genome-scale metabolic model of Geobacter uraniireducens (strain Rf4). It holds 4 reactions and 8 genes.
The model assigns no subsystems; reactions are grouped by the KEGG pathway of their KEGG reaction, so a group may be only a fragment of its pathway. Arrows are two-way because the pipeline did not curate directions.

1. dTDP-6-deoxy-L-talose:NADP+ 4-oxidoreductase, EC 1.1.1.133, 1.1.1.134
   H(+) + dTDP-4-dehydro-6-deoxy-L-mannose(2-) + NADPH <-> NADP(+) + dTDP-6-deoxy-beta-L-mannose  (intracellular)
   Genes: Gura_3272 or MetaCyc_GI6A_3320_MONOMER
   KEGG R02776, R02777

2. dTDP-4-dehydro-6-deoxy-D-glucose 3,5-epimerase, EC 5.1.3.13
   dTDP-4-dehydro-6-deoxy-L-mannose(2-) <-> dTDP-4-dehydro-6-deoxy-alpha-D-glucose  (intracellular)
   Genes: Gura_2861
   KEGG R06514

3. dTDPglucose 4,6-hydro-lyase, EC 4.2.1.46
   H2O + dTDP-4-dehydro-6-deoxy-alpha-D-glucose <-> dTDP-alpha-D-glucose  (intracellular)
   Genes: Gura_2307 or Gura_3273 or MetaCyc_GI6A_3321_MONOMER
   KEGG R06513

4. dTTP:alpha-D-glucose-1-phosphate thymidylyltransferase, EC 2.7.7.24, 2.7.7.33
   H(+) + diphosphate(3-) + dTDP-alpha-D-glucose <-> H(+) + dTTP(3-) + alpha-D-glucose 1-phosphate(2-)  (intracellular)
   Genes: Gura_2862 or MetaCyc_GI6A_2905_MONOMER
   KEGG R02328